Carbon fixation pathways in prokaryotes in Exiguobacterium sibiricum (strain DSM 17290 / JCM 13490 / 255-15)
Subsystem of Path2Models BMID000000140514, a genome-scale metabolic model of Exiguobacterium sibiricum (strain DSM 17290 / JCM 13490 / 255-15). It holds 23 reactions and 40 genes.
The model assigns no subsystems; reactions are grouped by the KEGG pathway of their KEGG reaction, so a group may be only a fragment of its pathway. Arrows are two-way because the pipeline did not curate directions.

reaction | equation | compartment | EC | gene rule | PMID
MNXR4958_i: Succinate:CoA ligase (ADP-forming) | ADP + phosphate + succinyl-CoA(5-) ⇌ CoA + succinate(2-) + ATP | intracellular | 6.2.1.4, 6.2.1.5 | sucD [Exig_1890] or sucC [Exig_1891] | -
MNXR55430_i: Succinate:(acceptor) oxidoreductase | H(+) + succinate(2-) + FAD ⇌ H(+) + FADH2 + fumarate(2-) | intracellular | 1.3.5.1, 1.3.99.1 | sdhB [Exig_2156] or sdhA [Exig_2157] or EXIG_RS11020 [Exig_2158] | -
MNXR2338_i: (S)-malate hydro-lyase (fumarate-forming) | H2O + fumarate(2-) ⇌ (S)-malate | intracellular | 4.2.1.2 | fumC [Exig_1744] | -
MNXR3464_i: (S)-malate:NAD+ oxidoreductase | H(+) + NADH(2-) + oxaloacetate ⇌ NAD(+) + (S)-malate | intracellular | 1.1.1.299, 1.1.1.37, 1.1.1.38 | mdh [Exig_2207] | -
MNXR14596_i: succinyl-CoA:malate CoA-transferase | succinyl-CoA(5-) + (S)-malate ⇌ (S)-malyl-CoA + succinate(2-) | intracellular | 2.8.3.- | sucD [Exig_1890] or sucC [Exig_1891] | -
MNXR2899_i: (S)-3-Hydroxybutanoyl-CoA:NAD+ oxidoreductase | H(+) + NADH(2-) + acetoacetyl-CoA(4-) ⇌ (S)-3-hydroxybutanoyl-CoA(4-) + NAD(+) | intracellular | 1.1.1.157, 1.1.1.211, 1.1.1.35 | EXIG_RS11995 [Exig_2354] or EXIG_RS02210 [Exig_0396] | -
MNXR30609_i: isocitrate hydro-lyase (cis-aconitate-forming) | H2O + cis-aconitate(3-) ⇌ isocitrate(3-) | intracellular | 4.2.1.3 | acnA [Exig_1143] | -
MNXR31729_i: Isocitrate:NADP+ oxidoreductase (decarboxylating) | CO(2) + 2-oxoglutarate + NADPH ⇌ NADP(+) + isocitrate(3-) | intracellular | 1.1.1.42 | icd [Exig_2208] | -
MNXR3642_i: 5,10-methylenetetrahydrofolate:NADP+ oxidoreductase | (6R)-5,10-methylenetetrahydrofolate + NADP(+) ⇌ (6R)-5,10-methenyltetrahydrofolate + NADPH | intracellular | 1.5.1.5 | folD [Exig_0904] | -
MNXR3641_i: 5,10-Methenyltetrahydrofolate 5-hydrolase (decyclizing) | H2O + (6R)-5,10-methenyltetrahydrofolate ⇌ H(+) + 10-formyltetrahydrofolate(2-) | intracellular | 3.5.4.9, 6.3.4.3 | folD [Exig_0904] | -
MNXR2319_i: Formate:tetrahydrofolate ligase (ADP-forming) | ATP + formate + (6S)-5,6,7,8-tetrahydrofolate ⇌ 10-formyltetrahydrofolate(2-) + ADP + phosphate | intracellular | 3.5.4.9, 6.3.4.3 | EXIG_RS03145 [Exig_0579] or purN [Exig_0456] or purH [Exig_0457] | -
MNXR443_i: citrate hydro-lyase (cis-aconitate-forming) | H2O + cis-aconitate(3-) ⇌ citrate | intracellular | 4.2.1.3, 4.2.1.4 | acnA [Exig_1143] | -
MNXR389_i: acetyl-CoA:oxaloacetate C-acetyltransferase [(pro-S)-carboxymethyl-forming, ADP-phosphorylating] | CoA + citrate + ATP ⇌ acetyl-CoA(4-) + oxaloacetate + ADP + phosphate | intracellular | 2.3.3.8, 4.1.3.6 | citZ [Exig_2209] | -
MNXR453_i: Acetate:CoA ligase (AMP-forming) | diphosphate(3-) + AMP + acetyl-CoA(4-) ⇌ CoA + acetate + ATP | intracellular | 6.2.1.1 | acsA [Exig_2237] | -
MNXR390_i: ATP:acetate phosphotransferase | acetyl phosphate(2-) + ADP ⇌ acetate + ATP | intracellular | 2.7.2.1, 2.7.2.15 | EXIG_RS11360 [Exig_2226] | -
MNXR341_i: Acetyl-CoA:acetyl-CoA C-acetyltransferase | CoA + acetoacetyl-CoA(4-) ⇌ 2 acetyl-CoA(4-) | intracellular | 2.3.1.16, 2.3.1.9 | EXIG_RS02215 [Exig_0397] or EXIG_RS06185 [Exig_1175] | -
MNXR4502_i: acetyl-CoA:phosphate acetyltransferase | CoA + acetyl phosphate(2-) ⇌ acetyl-CoA(4-) + phosphate | intracellular | 2.3.1.8 | pta [Exig_0218] | -
MNXR358_i: Acetyl-CoA:carbon-dioxide ligase (ADP-forming) | H(+) + malonyl-CoA(5-) + ADP + phosphate ⇌ acetyl-CoA(4-) + ATP + bicarbonate | intracellular | 6.4.1.2 | accB [Exig_0901] or accC [Exig_0902] or EXIG_RS11295 [Exig_2213] or accD [Exig_2214] | -
MNXR4112_i: Pyruvate:carbon-dioxide ligase (ADP-forming) | pyruvate + ATP + bicarbonate ⇌ H(+) + oxaloacetate + ADP + phosphate | intracellular | 6.4.1.1 | EXIG_RS10205 [Exig_1992] | -
MNXR4381_i: phosphate:oxaloacetate carboxy-lyase (adding phosphate;phosphoenolpyruvate-forming) | H(+) + oxaloacetate + phosphate ⇌ CO(2) + H2O + phosphoenolpyruvate | intracellular | 4.1.1.31 | pckA [Exig_2285] | -
MNXR3972_i: 2-oxoglutarate:ferredoxin oxidoreductase (decarboxylating) | 2 H(+) + CO(2) + 2 reduced ferredoxin + succinyl-CoA(5-) ⇌ CoA + 2 oxidized ferredoxin + 2-oxoglutarate | intracellular | 1.2.7.3 | EXIG_RS05475 [Exig_1030] or EXIG_RS05480 [Exig_1031] or EXIG_RS02140 [Exig_0382] or lpdA [Exig_0918] or odhB [Exig_1705] or EXIG_RS08770 [Exig_1706] or lpdA [Exig_2008] | -
MNXR56605_i: pyruvate:ferredoxin 2-oxidoreductase (CoA-acetylating) | H(+) + CO(2) + reduced ferredoxin + acetyl-CoA(4-) ⇌ CoA + oxidized ferredoxin + pyruvate | intracellular | 1.2.7.-, 1.2.7.1 | EXIG_RS02140 [Exig_0382] or EXIG_RS02145 [Exig_0383] or EXIG_RS02150 [Exig_0384] or pdhA [Exig_0385] or pflB [Exig_0607] or lpdA [Exig_0918] or lpdA [Exig_2008] or EXIG_RS10285 [Exig_2009] or EXIG_RS10290 [Exig_2010] or pdhA [Exig_2011] | -
MNXR4414_i: ATP:pyruvate,water phosphotransferase | H2O + pyruvate + ATP ⇌ 2 H(+) + AMP + phosphoenolpyruvate + phosphate | intracellular | 2.7.9.2 | pyk [Exig_2211] | -